iBWG_1329 (pascalaldo/bigg_models_data): Alanine and Aspartate Metabolism
Organism: an organism or community that the file does not name
9 reactions and 12 genes.
The model file names no subsystems; reactions are grouped by the subsystem or pathway that their identifiers have in BiGG, VMH, KEGG or MetaCyc, so a group may be only a fragment of its pathway.

reaction | equation | compartment | EC | gene rule | PMID
ALAR: alanine racemase | L-Alanine <=> D-Alanine | cytosol | 5.1.1.1 | BWG_1015 or BWG_3766 | -
DAAD: D-Amino acid dehydrogenase | D-Alanine + FAD + H2O => FADH2 + Ammonium + Pyruvate | cytosol | 1.4.99.1 | BWG_1014 | -
ALATA_L: L-alanine transaminase | 2-Oxoglutarate + L-Alanine <=> L-Glutamate + Pyruvate | cytosol | 2.6.1.2 | BWG_2064 or BWG_2147 | -
ASPTA: aspartate transaminase | 2-Oxoglutarate + L-Aspartate <=> L-Glutamate + Oxaloacetate | cytosol | 2.6.1.1 | BWG_0780 | -
ASNNpp: L-asparaginase | L-Asparagine + H2O => L-Aspartate + Ammonium | periplasm | 3.5.1.1, 3.5.1.38, 3.5.5.4 | BWG_2679 | -
ASNN: L-asparaginase | L-Asparagine + H2O => L-Aspartate + Ammonium | cytosol | 3.5.1.1, 3.5.1.38, 3.5.5.4 | BWG_1580 or BWG_0681 | -
ASNS1: asparagine synthase (glutamine-hydrolysing) | L-Aspartate + ATP + L-Glutamine + H2O => AMP + L-Asparagine + L-Glutamate + H+ + Diphosphate | cytosol | 6.3.5.4 | BWG_0534 | -
ASNS2: asparagine synthetase | L-Aspartate + ATP + Ammonium => AMP + L-Asparagine + H+ + Diphosphate | cytosol | 6.3.1.1, 6.3.5.4 | BWG_3435 | -
ASPT: L-aspartase | L-Aspartate => Fumarate + Ammonium | cytosol | 4.3.1.1 | BWG_3852 | -